One subsystem of EMBL GEMs Streptococcus agalactiae 2603V R, a genome-scale metabolic model of Streptococcus agalactiae 2603V R: 18 reactions and 1 gene.
The model file names no subsystems; reactions are grouped by the subsystem or pathway that their identifiers have in BiGG, VMH, KEGG or MetaCyc, so a group may be only a fragment of its pathway.

1. 3-deoxy -D-manno-octulosonic -acid 8-phosphate synthase, EC 2.5.1.55
   D-Arabinose 5-phosphate + H2O + Phosphoenolpyruvate => 3-Deoxy-D-manno-octulosonate 8-phosphate + Phosphate  (cytosol)

2. 3-deoxy-manno-octulosonate-8-phosphatase, EC 3.1.3.45
   H2O + 3-Deoxy-D-manno-octulosonate 8-phosphate => 3-Deoxy-D-manno-2-octulosonate + Phosphate  (cytosol)

3. Galactosyltransferase LPS O antigen biosynthesis
   Undecaprenyl phosphate + UDPgalactose => UMP + Undecaprenyl-diphosphate-galactose  (cytosol)

4. Rhamnosyl transferase LPS O antigen biosynthesis
   DTDP-L-rhamnose + Undecaprenyl-diphosphate-galactose => DTDP + H+ + Undecaprenyl-diphosphate-galactose-rhamnose  (cytosol)

5. Mannosyl transferase LPS O antigen biosynthesis
   GDP-D-mannose + Undecaprenyl-diphosphate-galactose-rhamnose => GDP + H+ + Undecaprenyl-diphosphate-galactose-rhamnose-mannose  (cytosol)

6. Abequosyl transferase LPS O antigen biosynthesis
   Undecaprenyl-diphosphate-galactose-rhamnose-mannose + CDP-abequose => CDP + H+ + Undecaprenyl diphosphate galactose-rhamnose-mannose-abequose  (cytosol)

7. UDP-N-acetylglucosamine acyltransferase, EC 2.3.1.129
   (R)-3-Hydroxytetradecanoyl-[acyl-carrier protein] + UDP-N-acetyl-D-glucosamine <=> Acyl carrier protein + UDP-3-O-(3-hydroxytetradecanoyl)-N-acetylglucosamine  (cytosol)

8. UDP-3-O-acetylglucosamine deacetylase, EC 3.5.1.108
   H2O + UDP-3-O-(3-hydroxytetradecanoyl)-N-acetylglucosamine => Acetate + UDP-3-O-(3-hydroxytetradecanoyl)-D-glucosamine  (cytosol)

9. UDP-3-O-(3-hydroxymyristoyl)glucosamine acyltransferase, EC 2.3.1.191
   (R)-3-Hydroxytetradecanoyl-[acyl-carrier protein] + UDP-3-O-(3-hydroxytetradecanoyl)-D-glucosamine => Acyl carrier protein + H+ + UDP-2,3-bis(3-hydroxytetradecanoyl)glucosamine  (cytosol)

10. Lipid A disaccaride synthase, EC 2.4.1.182
   2,3-Bis(3-hydroxytetradecanoyl)-beta-D-glucosaminyl 1-phosphate + UDP-2,3-bis(3-hydroxytetradecanoyl)glucosamine => H+ + Lipid A Disaccharide + UDP  (cytosol)

11. Tetraacyldisaccharide 4'kinase, EC 2.7.1.130
   ATP + Lipid A Disaccharide => ADP + H+ + 2,3,2'3'-Tetrakis(beta-hydroxymyristoyl)-D-glucosaminyl-1,6-beta-D-glucosamine 1,4'-bisphosphate  (cytosol)

12. 3-deoxy-D-manno-octulosonic acid transferase, EC 2.4.99.12
   CMP-3-deoxy-D-manno-octulosonate + 2,3,2'3'-Tetrakis(beta-hydroxymyristoyl)-D-glucosaminyl-1,6-beta-D-glucosamine 1,4'-bisphosphate => CMP + H+ + KDO-lipid IV(A)  (cytosol)

13. 3-deoxy-D-manno-octulosonic acid transferase, EC 2.4.99.13
   CMP-3-deoxy-D-manno-octulosonate + KDO-lipid IV(A) => CMP + H+ + KDO(2)-lipid IV(A)  (cytosol)

14. Endotoxin Synthesis (palmitoleoyl ACP)
   Cis-hexadec-9-enoyl-[acyl-carrier protein] (n-C16:1) + KDO(2)-lipid IV(A) => Acyl carrier protein + KDO(2)-lipid IV(A) with palmitoleoyl  (cytosol)

15. Endotoxin Synthesis (myristoyl transferase)
   KDO(2)-lipid IV(A) with palmitoleoyl + Myristoyl-ACP (n-C14:0ACP) => Acyl carrier protein + Cold adapted KDO(2)-lipid (A)  (cytosol)

16. Lipid (cold) A transport via ABC system (periplasm)
   ATP [cytosol] + H2O [cytosol] + Cold adapted KDO(2)-lipid (A) [cytosol] => ADP [cytosol] + H+ [cytosol] + Phosphate [cytosol] + Cold adapted KDO(2)-lipid (A) [periplasm]
   Genes: NP_688335.1

17. Cold lipid A transport via vector (periplasm to extracellular)
   Cold adapted KDO(2)-lipid (A) [periplasm] => Cold adapted KDO(2)-lipid (A) [extracellular space]

18. UDP-sugar hydrolase, EC 3.6.1.54
   H2O + UDP-2,3-bis(3-hydroxytetradecanoyl)glucosamine => 2 H+ + 2,3-Bis(3-hydroxytetradecanoyl)-beta-D-glucosaminyl 1-phosphate + UMP  (cytosol)

Subsystem: Lipopolysaccharide Biosynthesis / Recycling